Bacterial chemotaxis - Diaphorobacter sp. JS3050
KEGG pathway dij02030
Organism: Diaphorobacter sp. JS3050 (Prokaryotes > Bacteria > Betaproteobacteria > Diaphorobacter)
Genes are placed on KEGG's reference pathway by orthology. The organism may not use every step.
Only part of this genome's gene assignments is listed here.
Class: Cellular Processes > Cell motility

## Interactions and regulation (reference wiring, genes placed by orthology)
cheD activates HND92_00370 [mcp].
The complex of fliN + fliM + fliG acts indirectly on the complex of motA + motB.

## Genes
fliG (HND92_17120): flagellar motor switch protein FliG [K02410]
fliM (HND92_17090): flagellar motor switch protein FliM [K02416]
fliN (HND92_17085): flagellar motor switch protein FliN [K02417]
motA (HND92_17185): (GenBank) flagellar motor stator protein MotA [K02556]
motB (HND92_17190): (GenBank) flagellar motor protein MotB [K02557]
HND92_00370: PAS domain-containing methyl-accepting chemotaxis protein [K03406]
cheD (HND92_17025): chemotaxis protein CheD [K03411; EC 3.5.1.44]
